C_beijerinckii_13821 (DriesClose/Validation-PaRMMoSaHN): succinate to cytochrome bo oxidase electron transfer
Organism: an organism or community that the file does not name
6 reactions and 6 genes.

1. fumarate reductase (rxn08527_c0), EC 1.3.5.4
   Fumarate + Menaquinol 8 -> Succinate + Menaquinone 8  (cytosol)
   Genes: (EGBHEG_01485 or EGBHEG_01490) and EGBHEG_10445 and (EGBHEG_12410 or EGBHEG_13020) and EGBHEG_17090

2. fumarate reductase complex (i.e. FRD, involved in anaerobic respiration, repressed in aerobic respiration) (rxn09272_c0), EC 1.3.5.1
   Succinate + Ubiquinone-8 -> Fumarate + Ubiquinol-8  (cytosol)
   Genes: EGBHEG_17090

3. fumarate reductase (rxn08528_c0), EC 1.3.5.4
   Fumarate + 2-Demethylmenaquinol 8 -> Succinate + 2-Demethylmenaquinone 8  (cytosol)
   Genes: (EGBHEG_01485 or EGBHEG_01490) and EGBHEG_10445 and (EGBHEG_12410 or EGBHEG_13020) and EGBHEG_17090

4. Succinic dehydrogenase (rxn09417_c0), EC 1.3.5.1
   Succinate + Ubiquinone-6 -> Fumarate + Ubiquinol-6  (cytosol)
   Genes: EGBHEG_17090

5. succinate dehydrogenase (menaquinol 7:0 proton) (rxn13706_c0), EC 1.3.5.4
   Fumarate [cytosol] + mql7 [extracellular space] <-> Succinate [cytosol] + Menaquinone 7 [extracellular space]
   Genes: (EGBHEG_01485 or EGBHEG_01490) and EGBHEG_10445 and (EGBHEG_12410 or EGBHEG_13020) and EGBHEG_17090

6. succinate dehydrogenase (methylmenaquinol 7: 0proton) (rxn13707_c0), EC 1.3.5.4
   Fumarate [cytosol] + methymenaquinol 7 [extracellular space] -> Succinate [cytosol] + methylmenaquinone 7 [extracellular space]
   Genes: (EGBHEG_01485 or EGBHEG_01490) and EGBHEG_10445 and (EGBHEG_12410 or EGBHEG_13020) and EGBHEG_17090

Genes: EGBHEG_01485, EGBHEG_01490, EGBHEG_10445, EGBHEG_12410, EGBHEG_13020, EGBHEG_17090